One subsystem of AGORA2 Escherichia coli O104 H4 str 11 4632 C5, a genome-scale metabolic model of Escherichia coli O104 H4 str 11 4632 C5, version 2.01: 1159 reactions (part 5 of 5).

939. SKF 104557  (N-Despropyl Ropinirole) diffusion extracellular to periplasm
   SKF 104557 (N-Despropyl Ropinirole) [extracellular space] <-> SKF 104557 (N-Despropyl Ropinirole) [periplasm]

940. SKF 96990 Glucuronide diffusion extracellular to periplasm
   SKF 96990 Glucuronide [extracellular space] <-> SKF 96990 Glucuronide [periplasm]

941. Glucuronate transport in via proton symport SKF 96990 Glucuronide, periplasmatic
   H+ [periplasm] + SKF 96990 Glucuronide [periplasm] -> H+ [cytosol] + SKF 96990 Glucuronide [cytosol]

942. beta-glucuronidase reaction product export SKF 96990, periplasmatic
   SKF 96990 [cytosol] -> SKF 96990 [periplasm]

943. SKF 96990 diffusion extracellular to periplasm
   SKF 96990 [extracellular space] <-> SKF 96990 [periplasm]

944. SKF 89124 Glucuronide diffusion extracellular to periplasm
   SKF 89124 Glucuronide [extracellular space] <-> SKF 89124 Glucuronide [periplasm]

945. Glucuronate transport in via proton symport SKF 89124 Glucuronide, periplasmatic
   H+ [periplasm] + SKF 89124 Glucuronide [periplasm] -> H+ [cytosol] + SKF 89124 Glucuronide [cytosol]

946. beta-glucuronidase reaction product export Hydroxy Ropinirole, periplasmatic
   Hydroxy Ropinirole [cytosol] -> Hydroxy Ropinirole [periplasm]

947. Hydroxy Ropinirole diffusion extracellular to periplasm
   Hydroxy Ropinirole [extracellular space] <-> Hydroxy Ropinirole [periplasm]

948. rosuvastatin-glucuronide diffusion extracellular to periplasm
   rosuvastatin-glucuronide [extracellular space] <-> rosuvastatin-glucuronide [periplasm]

949. Glucuronate transport in via proton symport rosuvastatin-glucuronide, periplasmatic
   H+ [periplasm] + rosuvastatin-glucuronide [periplasm] -> H+ [cytosol] + rosuvastatin-glucuronide [cytosol]

950. beta-glucuronidase reaction product export rosuvastatin, periplasmatic
   rosuvastatin [cytosol] -> rosuvastatin [periplasm]

951. rosuvastatin diffusion extracellular to periplasm
   rosuvastatin [extracellular space] <-> rosuvastatin [periplasm]

952. R-6-Hydroxywarfarin Glucuronate diffusion extracellular to periplasm
   R-6-Hydroxywarfarin Glucuronate [extracellular space] <-> R-6-Hydroxywarfarin Glucuronate [periplasm]

953. Glucuronate transport in via proton symport R-6-Hydroxywarfarin Glucuronate, periplasmatic
   R-6-Hydroxywarfarin Glucuronate [periplasm] + H+ [periplasm] -> R-6-Hydroxywarfarin Glucuronate [cytosol] + H+ [cytosol]

954. beta-glucuronidase reaction product export R-6-Hydroxywarfarin, periplasmatic
   R-6-Hydroxywarfarin [cytosol] -> R-6-Hydroxywarfarin [periplasm]

955. R-6-Hydroxywarfarin diffusion extracellular to periplasm
   R-6-Hydroxywarfarin [extracellular space] <-> R-6-Hydroxywarfarin [periplasm]

956. R-7-Hydroxy Warfarin Glucuronate diffusion extracellular to periplasm
   R-7-Hydroxy Warfarin Glucuronate [extracellular space] <-> R-7-Hydroxy Warfarin Glucuronate [periplasm]

957. Glucuronate transport in via proton symport R-7-Hydroxy Warfarin Glucuronate, periplasmatic
   R-7-Hydroxy Warfarin Glucuronate [periplasm] + H+ [periplasm] -> R-7-Hydroxy Warfarin Glucuronate [cytosol] + H+ [cytosol]

958. beta-glucuronidase reaction product export R-7-Hydroxywarfarin, periplasmatic
   R-7-Hydroxywarfarin [cytosol] -> R-7-Hydroxywarfarin [periplasm]

959. R-7-Hydroxywarfarin diffusion extracellular to periplasm
   R-7-Hydroxywarfarin [extracellular space] <-> R-7-Hydroxywarfarin [periplasm]

960. R-8-Hydroxywarfarin Glucuronate diffusion extracellular to periplasm
   R-8-Hydroxywarfarin Glucuronate [extracellular space] <-> R-8-Hydroxywarfarin Glucuronate [periplasm]

961. Glucuronate transport in via proton symport R-8-Hydroxywarfarin Glucuronate, periplasmatic
   R-8-Hydroxywarfarin Glucuronate [periplasm] + H+ [periplasm] -> R-8-Hydroxywarfarin Glucuronate [cytosol] + H+ [cytosol]

962. beta-glucuronidase reaction product export R-8-Hydroxywarfarin, periplasmatic
   R-8-Hydroxywarfarin [cytosol] -> R-8-Hydroxywarfarin [periplasm]

963. R-8-Hydroxywarfarin diffusion extracellular to periplasm
   R-8-Hydroxywarfarin [extracellular space] <-> R-8-Hydroxywarfarin [periplasm]

964. Salicin diffusion extracellular to periplasm
   Salicin [extracellular space] <-> Salicin [periplasm]

965. salicin transport via PEP:Pyr PTS, periplasmatic
   Phosphoenolpyruvate [cytosol] + Salicin [periplasm] -> Pyruvate [cytosol] + Salicin 6-phosphate [cytosol]

966. D-glucitol diffusion extracellular to periplasm
   D-glucitol [extracellular space] <-> D-glucitol [periplasm]

967. D sorbitol transport via PEPPyr PTS, periplasmatic
   Phosphoenolpyruvate [cytosol] + D-glucitol [periplasm] -> Pyruvate [cytosol] + D-Sorbitol 6-phosphate [cytosol]

968. beta-glucuronidase reaction product export Sb-611855 (Intermediate Of M3), periplasmatic
   Sb-611855 (Intermediate Of M3) [cytosol] -> Sb-611855 (Intermediate Of M3) [periplasm]

969. Sb-611855 (Intermediate Of M3) diffusion extracellular to periplasm
   Sb-611855 (Intermediate Of M3) [extracellular space] <-> Sb-611855 (Intermediate Of M3) [periplasm]

970. beta-glucuronidase reaction product export Sb_Y (Intermediate Of M4), periplasmatic
   Sb_Y (Intermediate Of M4) [cytosol] -> Sb_Y (Intermediate Of M4) [periplasm]

971. Sb_Y (Intermediate Of M4) diffusion extracellular to periplasm
   Sb_Y (Intermediate Of M4) [extracellular space] <-> Sb_Y (Intermediate Of M4) [periplasm]

972. SCH 488128 diffusion extracellular to periplasm
   SCH 488128 [extracellular space] <-> SCH 488128 [periplasm]

973. Glucuronate transport in via proton symport SCH 488128, periplasmatic
   H+ [periplasm] + SCH 488128 [periplasm] -> H+ [cytosol] + SCH 488128 [cytosol]

974. SCH 57871 Glucuronide diffusion extracellular to periplasm
   SCH 57871 Glucuronide [extracellular space] <-> SCH 57871 Glucuronide [periplasm]

975. Glucuronate transport in via proton symport SCH 57871 Glucuronide, periplasmatic
   H+ [periplasm] + SCH 57871 Glucuronide [periplasm] -> H+ [cytosol] + SCH 57871 Glucuronide [cytosol]

976. beta-glucuronidase reaction product export SCH 57871, periplasmatic
   SCH 57871 [cytosol] -> SCH 57871 [periplasm]

977. SCH 57871 diffusion extracellular to periplasm
   SCH 57871 [extracellular space] <-> SCH 57871 [periplasm]

978. selenite diffusion extracellular to periplasm
   selenite [extracellular space] <-> selenite [periplasm]

979. selenate diffusion extracellular to periplasm
   selenate [extracellular space] <-> selenate [periplasm]

980. D-serine diffusion extracellular to periplasm
   D-serine [extracellular space] <-> D-serine [periplasm]

981. d_Serine transport via proton symport, periplasmatic
   H+ [periplasm] + D-serine [periplasm] <-> H+ [cytosol] + D-serine [cytosol]

982. L-serine diffusion extracellular to periplasm
   L-serine [extracellular space] <-> L-serine [periplasm]

983. Major Facilitator (Mfs) Tcdb:2.A.18.8.1, periplasmatic
   H+ [periplasm] + L-serine [periplasm] -> H+ [cytosol] + L-serine [cytosol]

984. Major Facilitator (Mfs) Tcdb:2.A.1.44.1, periplasmatic
   L-serine [periplasm] <-> L-serine [cytosol]

985. Nw 1689 Acyl Glucuronide diffusion extracellular to periplasm
   Nw 1689 Acyl Glucuronide [extracellular space] <-> Nw 1689 Acyl Glucuronide [periplasm]

986. Glucuronate transport in via proton symport Nw 1689 Acyl Glucuronide, periplasmatic
   H+ [periplasm] + Nw 1689 Acyl Glucuronide [periplasm] -> H+ [cytosol] + Nw 1689 Acyl Glucuronide [cytosol]

987. beta-glucuronidase reaction product export Nw 1689 (N-Dealkylated Safinamide), periplasmatic
   Nw 1689 (N-Dealkylated Safinamide) [cytosol] -> Nw 1689 (N-Dealkylated Safinamide) [periplasm]

988. Nw 1689 (N-Dealkylated Safinamide) diffusion extracellular to periplasm
   Nw 1689 (N-Dealkylated Safinamide) [extracellular space] <-> Nw 1689 (N-Dealkylated Safinamide) [periplasm]

989. Sulfathiazole Glucuronide diffusion extracellular to periplasm
   Sulfathiazole Glucuronide [extracellular space] <-> Sulfathiazole Glucuronide [periplasm]

990. Glucuronate transport in via proton symport Sulfathiazole Glucuronide, periplasmatic
   H+ [periplasm] + Sulfathiazole Glucuronide [periplasm] -> H+ [cytosol] + Sulfathiazole Glucuronide [cytosol]

991. beta-glucuronidase reaction product export Sulfathiazole, periplasmatic
   Sulfathiazole [cytosol] -> Sulfathiazole [periplasm]

992. Sulfathiazole diffusion extracellular to periplasm
   Sulfathiazole [extracellular space] <-> Sulfathiazole [periplasm]

993. Siroheme diffusion extracellular to periplasm
   Siroheme [extracellular space] <-> Siroheme [periplasm]

994. Siroheme transport via ABC system, periplasmatic
   ATP [cytosol] + H2O [cytosol] + Siroheme [periplasm] -> ADP [cytosol] + H+ [cytosol] + phosphate [cytosol] + Siroheme [cytosol]

995. simvastatin-acyl-glucuronide diffusion extracellular to periplasm
   simvastatin-acyl-glucuronide [extracellular space] <-> simvastatin-acyl-glucuronide [periplasm]

996. Glucuronate transport in via proton symport simvastatin-acyl-glucuronide, periplasmatic
   H+ [periplasm] + simvastatin-acyl-glucuronide [periplasm] -> H+ [cytosol] + simvastatin-acyl-glucuronide [cytosol]

997. 2-Sulfamoylacetylphenol Glucuronide diffusion extracellular to periplasm
   2-Sulfamoylacetylphenol Glucuronide [extracellular space] <-> 2-Sulfamoylacetylphenol Glucuronide [periplasm]

998. Glucuronate transport in via proton symport 2-Sulfamoylacetylphenol Glucuronide, periplasmatic
   H+ [periplasm] + 2-Sulfamoylacetylphenol Glucuronide [periplasm] -> H+ [cytosol] + 2-Sulfamoylacetylphenol Glucuronide [cytosol]

999. beta-glucuronidase reaction product export 2-Sulfamoylacetylphenol, periplasmatic
   2-Sulfamoylacetylphenol [cytosol] -> 2-Sulfamoylacetylphenol [periplasm]

1000. 2-Sulfamoylacetylphenol diffusion extracellular to periplasm
   2-Sulfamoylacetylphenol [extracellular space] <-> 2-Sulfamoylacetylphenol [periplasm]

1001. beta-glucuronidase reaction product export simvastatin dihydroxy acid form, periplasmatic
   simvastatin dihydroxy acid form [cytosol] -> simvastatin dihydroxy acid form [periplasm]

1002. simvastatin dihydroxy acid form diffusion extracellular to periplasm
   simvastatin dihydroxy acid form [extracellular space] <-> simvastatin dihydroxy acid form [periplasm]

1003. SN38 glucuronide diffusion extracellular to periplasm
   SN38 glucuronide [extracellular space] <-> SN38 glucuronide [periplasm]

1004. Glucuronate transport in via proton symport SN38 glucuronide, periplasmatic
   H+ [periplasm] + SN38 glucuronide [periplasm] -> H+ [cytosol] + SN38 glucuronide [cytosol]

1005. beta-glucuronidase reaction product export SN-38 (active metabolite of irinotecan), periplasmatic
   SN-38 [cytosol] -> SN-38 [periplasm]

1006. SN-38 diffusion extracellular to periplasm
   SN-38 [extracellular space] <-> SN-38 [periplasm]

1007. sulfate diffusion extracellular to periplasm
   sulfate [extracellular space] <-> sulfate [periplasm]

1008. sulfate transport in via proton symport, periplasmatic
   H+ [periplasm] + sulfate [periplasm] <-> H+ [cytosol] + sulfate [cytosol]

1009. sulfate transport via ABC system, periplasmatic, EC 3.6.3.25
   ATP [cytosol] + H2O [cytosol] + sulfate [periplasm] -> ADP [cytosol] + H+ [cytosol] + phosphate [cytosol] + sulfate [cytosol]

1010. Spermidine diffusion extracellular to periplasm
   Spermidine [extracellular space] <-> Spermidine [periplasm]

1011. spermidine transport via ABC system, periplasmatic, EC 3.6.3.31
   ATP [cytosol] + H2O [cytosol] + Spermidine [periplasm] -> ADP [cytosol] + H+ [cytosol] + phosphate [cytosol] + Spermidine [cytosol]

1012. Sulfinpyrazone Glucuronide diffusion extracellular to periplasm
   Sulfinpyrazone Glucuronide [extracellular space] <-> Sulfinpyrazone Glucuronide [periplasm]

1013. Glucuronate transport in via proton symport Sulfinpyrazone Glucuronide, periplasmatic
   H+ [periplasm] + Sulfinpyrazone Glucuronide [periplasm] -> H+ [cytosol] + Sulfinpyrazone Glucuronide [cytosol]

1014. Sulfinpyrazone Sulfone Glucuronide diffusion extracellular to periplasm
   Sulfinpyrazone Sulfone Glucuronide [extracellular space] <-> Sulfinpyrazone Sulfone Glucuronide [periplasm]

1015. Glucuronate transport in via proton symport Sulfinpyrazone Sulfone Glucuronide, periplasmatic
   H+ [periplasm] + Sulfinpyrazone Sulfone Glucuronide [periplasm] -> H+ [cytosol] + Sulfinpyrazone Sulfone Glucuronide [cytosol]

1016. beta-glucuronidase reaction product export Sulfinpyrazone Sulfone, periplasmatic
   Sulfinpyrazone Sulfone [cytosol] -> Sulfinpyrazone Sulfone [periplasm]

1017. Sulfinpyrazone Sulfone diffusion extracellular to periplasm
   Sulfinpyrazone Sulfone [extracellular space] <-> Sulfinpyrazone Sulfone [periplasm]

1018. beta-glucuronidase reaction product export Sulfinpyrazone, periplasmatic
   Sulfinpyrazone [cytosol] -> Sulfinpyrazone [periplasm]

1019. Sulfinpyrazone diffusion extracellular to periplasm
   Sulfinpyrazone [extracellular space] <-> Sulfinpyrazone [periplasm]

1020. Sitagliptin M3 (Ether Glucuronide Conjugate Of A Hydroxylated Derivative) diffusion extracellular to periplasm
   Sitagliptin M3 (Ether Glucuronide Conjugate Of A Hydroxylated Derivative) [extracellular space] <-> Sitagliptin M3 (Ether Glucuronide Conjugate Of A Hydroxylated Derivative) [periplasm]

1021. Glucuronate transport in via proton symport Sitagliptin M3 (Ether Glucuronide Conjugate Of A Hydroxylated Derivative), periplasm... <Preview truncated at 128 characters>
   H+ [periplasm] + Sitagliptin M3 (Ether Glucuronide Conjugate Of A Hydroxylated Derivative) [periplasm] -> H+ [cytosol] + Sitagliptin M3 (Ether Glucuronide Conjugate Of A Hydroxylated Derivative) [cytosol]

1022. Sitagliptin M4 (N-Carbomyl Glucuronide Conjugate) diffusion extracellular to periplasm
   Sitagliptin M4 (N-Carbomyl Glucuronide Conjugate) [extracellular space] <-> Sitagliptin M4 (N-Carbomyl Glucuronide Conjugate) [periplasm]

1023. Glucuronate transport in via proton symport Sitagliptin M4 (N-Carbomyl Glucuronide Conjugate), periplasmatic
   H+ [periplasm] + Sitagliptin M4 (N-Carbomyl Glucuronide Conjugate) [periplasm] -> H+ [cytosol] + Sitagliptin M4 (N-Carbomyl Glucuronide Conjugate) [cytosol]

1024. beta-glucuronidase reaction product export Sitagliptin, periplasmatic
   Sitagliptin [cytosol] -> Sitagliptin [periplasm]

1025. Sitagliptin diffusion extracellular to periplasm
   Sitagliptin [extracellular space] <-> Sitagliptin [periplasm]

1026. Stachyose diffusion extracellular to periplasm
   Stachyose [extracellular space] <-> Stachyose [periplasm]

1027. stachyose transport via ABC system (import), periplasmatic
   ATP [cytosol] + H2O [cytosol] + Stachyose [periplasm] -> ADP [cytosol] + H+ [cytosol] + phosphate [cytosol] + Stachyose [cytosol]

1028. Sucrose diffusion extracellular to periplasm
   Sucrose [extracellular space] <-> Sucrose [periplasm]

1029. sucrose transport via PEP:Pyr PTS, periplasmatic
   Phosphoenolpyruvate [cytosol] + Sucrose [periplasm] -> Pyruvate [cytosol] + Sucrose 6-phosphate [cytosol]

1030. sulfoacetate diffusion extracellular to periplasm
   sulfoacetate [extracellular space] <-> sulfoacetate [periplasm]

1031. sulfoacetate transport via ABC system, periplasmatic
   ATP [cytosol] + H2O [cytosol] + sulfoacetate [periplasm] -> ADP [cytosol] + H+ [cytosol] + phosphate [cytosol] + sulfoacetate [cytosol]

1032. S-4-Hydroxywarfarin Glucuronate diffusion extracellular to periplasm
   S-4-Hydroxywarfarin Glucuronate [extracellular space] <-> S-4-Hydroxywarfarin Glucuronate [periplasm]

1033. Glucuronate transport in via proton symport S-4-Hydroxywarfarin Glucuronate, periplasmatic
   S-4-Hydroxywarfarin Glucuronate [periplasm] + H+ [periplasm] -> S-4-Hydroxywarfarin Glucuronate [cytosol] + H+ [cytosol]

1034. beta-glucuronidase reaction product export S-4-Hydroxywarfarin, periplasmatic
   S-4-Hydroxywarfarin [cytosol] -> S-4-Hydroxywarfarin [periplasm]

1035. S-4-Hydroxywarfarin diffusion extracellular to periplasm
   S-4-Hydroxywarfarin [extracellular space] <-> S-4-Hydroxywarfarin [periplasm]

1036. S-6-Hydroxywarfarin Glucuronate diffusion extracellular to periplasm
   S-6-Hydroxywarfarin Glucuronate [extracellular space] <-> S-6-Hydroxywarfarin Glucuronate [periplasm]

1037. Glucuronate transport in via proton symport S-6-Hydroxywarfarin Glucuronate, periplasmatic
   S-6-Hydroxywarfarin Glucuronate [periplasm] + H+ [periplasm] -> S-6-Hydroxywarfarin Glucuronate [cytosol] + H+ [cytosol]

1038. beta-glucuronidase reaction product export S-6-Hydroxywarfarin, periplasmatic
   S-6-Hydroxywarfarin [cytosol] -> S-6-Hydroxywarfarin [periplasm]

1039. S-6-Hydroxywarfarin diffusion extracellular to periplasm
   S-6-Hydroxywarfarin [extracellular space] <-> S-6-Hydroxywarfarin [periplasm]

1040. D-Tagaturonate diffusion extracellular to periplasm
   D-Tagaturonate [extracellular space] <-> D-Tagaturonate [periplasm]

1041. D-Tagaturonate transport via ABC system, periplasmatic
   ATP [cytosol] + H2O [cytosol] + D-Tagaturonate [periplasm] -> ADP [cytosol] + H+ [cytosol] + phosphate [cytosol] + D-Tagaturonate [cytosol]

1042. N-(2-Methyl-3-Chlorophenyl)-Anthranilic Acid diffusion extracellular to periplasm
   N-(2-Methyl-3-Chlorophenyl)-Anthranilic Acid [extracellular space] <-> N-(2-Methyl-3-Chlorophenyl)-Anthranilic Acid [periplasm]

1043. Glucuronate transport in via proton symport N-(2-Methyl-3-Chlorophenyl)-Anthranilic Acid, periplasmatic
   H+ [periplasm] + N-(2-Methyl-3-Chlorophenyl)-Anthranilic Acid [periplasm] -> H+ [cytosol] + N-(2-Methyl-3-Chlorophenyl)-Anthranilic Acid [cytosol]

1044. Taurine diffusion extracellular to periplasm
   Taurine [extracellular space] <-> Taurine [periplasm]

1045. taurine transport via ABC system, periplasmatic, EC 3.6.3.36
   ATP [cytosol] + H2O [cytosol] + Taurine [periplasm] -> ADP [cytosol] + H+ [cytosol] + phosphate [cytosol] + Taurine [cytosol]

1046. Taurocholate diffusion extracellular to periplasm
   taurocholate [extracellular space] <-> taurocholate [periplasm]

1047. taurochenodeoxycholate diffusion extracellular to periplasm
   taurochenodeoxycholate [extracellular space] <-> taurochenodeoxycholate [periplasm]

1048. Taurodeoxycholic acid diffusion extracellular to periplasm
   Taurodeoxycholic acid [extracellular space] <-> Taurodeoxycholic acid [periplasm]

1049. Troglitazone Glucuronide diffusion extracellular to periplasm
   Troglitazone Glucuronide [extracellular space] <-> Troglitazone Glucuronide [periplasm]

1050. Glucuronate transport in via proton symport Troglitazone Glucuronide, periplasmatic
   H+ [periplasm] + Troglitazone Glucuronide [periplasm] -> H+ [cytosol] + Troglitazone Glucuronide [cytosol]

1051. beta-glucuronidase reaction product export Troglitazone, periplasmatic
   Troglitazone [cytosol] -> Troglitazone [periplasm]

1052. Troglitazone diffusion extracellular to periplasm
   Troglitazone [extracellular space] <-> Troglitazone [periplasm]

1053. Tetrahydrofolate secretion, periplasmatic
   5,6,7,8-Tetrahydrofolate [cytosol] -> 5,6,7,8-Tetrahydrofolate [periplasm]

1054. 5,6,7,8-Tetrahydrofolate diffusion extracellular to periplasm
   5,6,7,8-Tetrahydrofolate [extracellular space] <-> 5,6,7,8-Tetrahydrofolate [periplasm]

1055. Thiamin diffusion extracellular to periplasm
   Thiamin [extracellular space] <-> Thiamin [periplasm]

1056. thiamine transport via ABC system, periplasmatic
   ATP [cytosol] + H2O [cytosol] + Thiamin [periplasm] -> ADP [cytosol] + H+ [cytosol] + phosphate [cytosol] + Thiamin [cytosol]

1057. Thiamine export via diffusion, periplasmatic
   Thiamin [cytosol] -> Thiamin [periplasm]

1058. L-threonine diffusion extracellular to periplasm
   L-threonine [extracellular space] <-> L-threonine [periplasm]

1059. L-threonine reversible transport via proton symport, periplasmatic
   H+ [periplasm] + L-threonine [periplasm] <-> H+ [cytosol] + L-threonine [cytosol]

1060. beta-glucuronidase reaction product export thiomethyl-sulphoxide-conjugate-acetaminophen, periplasmatic
   thiomethyl-sulphoxide-conjugate-acetaminophen [cytosol] -> thiomethyl-sulphoxide-conjugate-acetaminophen [periplasm]

1061. thiomethyl-sulphoxide-conjugate-acetaminophen diffusion extracellular to periplasm
   thiomethyl-sulphoxide-conjugate-acetaminophen [extracellular space] <-> thiomethyl-sulphoxide-conjugate-acetaminophen [periplasm]

1062. Thymidine diffusion extracellular to periplasm
   Thymidine [extracellular space] <-> Thymidine [periplasm]

1063. Thymidine Transport in via Proton Symport Reversible, periplasmatic
   H+ [periplasm] + Thymidine [periplasm] <-> H+ [cytosol] + Thymidine [cytosol]

1064. Thymidine Transport in via Sodium Symport, periplasmatic
   Sodium [periplasm] + Thymidine [periplasm] -> Sodium [cytosol] + Thymidine [cytosol]

1065. beta-glucuronidase reaction product export Tolfenamic Acid 1A, periplasmatic
   Tolfenamic Acid 1A [cytosol] -> Tolfenamic Acid 1A [periplasm]

1066. Tolfenamic Acid 1A diffusion extracellular to periplasm
   Tolfenamic Acid 1A [extracellular space] <-> Tolfenamic Acid 1A [periplasm]

1067. beta-glucuronidase reaction product export Tolfenamic Acid 1B, periplasmatic
   Tolfenamic Acid 1B [cytosol] -> Tolfenamic Acid 1B [periplasm]

1068. Tolfenamic Acid 1B diffusion extracellular to periplasm
   Tolfenamic Acid 1B [extracellular space] <-> Tolfenamic Acid 1B [periplasm]

1069. beta-glucuronidase reaction product export Tolfenamic Acid 1X, periplasmatic
   Tolfenamic Acid 1X [cytosol] -> Tolfenamic Acid 1X [periplasm]

1070. Tolfenamic Acid 1X diffusion extracellular to periplasm
   Tolfenamic Acid 1X [extracellular space] <-> Tolfenamic Acid 1X [periplasm]

1071. beta-glucuronidase reaction product export Tolfenamic Acid 2A, periplasmatic
   Tolfenamic Acid 2A [cytosol] -> Tolfenamic Acid 2A [periplasm]

1072. Tolfenamic Acid 2A diffusion extracellular to periplasm
   Tolfenamic Acid 2A [extracellular space] <-> Tolfenamic Acid 2A [periplasm]

1073. beta-glucuronidase reaction product export Tolfenamic Acid 2, periplasmatic
   Tolfenamic Acid 2 [cytosol] -> Tolfenamic Acid 2 [periplasm]

1074. Tolfenamic Acid 2 diffusion extracellular to periplasm
   Tolfenamic Acid 2 [extracellular space] <-> Tolfenamic Acid 2 [periplasm]

1075. beta-glucuronidase reaction product export Tolfenamic Acid 3, periplasmatic
   Tolfenamic Acid 3 [cytosol] -> Tolfenamic Acid 3 [periplasm]

1076. Tolfenamic Acid 3 diffusion extracellular to periplasm
   Tolfenamic Acid 3 [extracellular space] <-> Tolfenamic Acid 3 [periplasm]

1077. beta-glucuronidase reaction product export Tolfenamic Acid 4, periplasmatic
   Tolfenamic Acid 4 [cytosol] -> Tolfenamic Acid 4 [periplasm]

1078. Tolfenamic Acid 4 diffusion extracellular to periplasm
   Tolfenamic Acid 4 [extracellular space] <-> Tolfenamic Acid 4 [periplasm]

1079. N-(2-Hydroxymethyl-3-Chlorophenyl)-Anthranilic Acid  diffusion extracellular to periplasm
   N-(2-Hydroxymethyl-3-Chlorophenyl)-Anthranilic Acid [extracellular space] <-> N-(2-Hydroxymethyl-3-Chlorophenyl)-Anthranilic Acid [periplasm]

1080. Glucuronate transport in via proton symport N-(2-Hydroxymethyl-3-Chlorophenyl)-Anthranilic Acid, periplasmatic
   H+ [periplasm] + N-(2-Hydroxymethyl-3-Chlorophenyl)-Anthranilic Acid [periplasm] -> H+ [cytosol] + N-(2-Hydroxymethyl-3-Chlorophenyl)-Anthranilic Acid [cytosol]

1081. N-(2-Hydroxymethyl-3-Chloro-4-Hydroxyphenyl)-Anthranilic Acid  diffusion extracellular to periplasm
   N-(2-Hydroxymethyl-3-Chloro-4-Hydroxyphenyl)-Anthranilic Acid [extracellular space] <-> N-(2-Hydroxymethyl-3-Chloro-4-Hydroxyphenyl)-Anthranilic Acid [periplasm]

1082. Glucuronate transport in via proton symport N-(2-Hydroxymethyl-3-Chloro-4-Hydroxyphenyl)-Anthranilic Acid, periplasmatic
   H+ [periplasm] + N-(2-Hydroxymethyl-3-Chloro-4-Hydroxyphenyl)-Anthranilic Acid [periplasm] -> H+ [cytosol] + N-(2-Hydroxymethyl-3-Chloro-4-Hydroxyphenyl)-Anthranilic Acid [cytosol]

1083. N-(2-Formyl-3-Chlorophenyl) Anthranilic Acid  diffusion extracellular to periplasm
   N-(2-Formyl-3-Chlorophenyl) Anthranilic Acid [extracellular space] <-> N-(2-Formyl-3-Chlorophenyl) Anthranilic Acid [periplasm]

1084. Glucuronate transport in via proton symport N-(2-Formyl-3-Chlorophenyl) Anthranilic Acid, periplasmatic
   H+ [periplasm] + N-(2-Formyl-3-Chlorophenyl) Anthranilic Acid [periplasm] -> H+ [cytosol] + N-(2-Formyl-3-Chlorophenyl) Anthranilic Acid [cytosol]

1085. Tolfenamic Acid M4A diffusion extracellular to periplasm
   Tolfenamic Acid M4A [extracellular space] <-> Tolfenamic Acid M4A [periplasm]

1086. Glucuronate transport in via proton symport Tolfenamic Acid M4A, periplasmatic
   H+ [periplasm] + Tolfenamic Acid M4A [periplasm] -> H+ [cytosol] + Tolfenamic Acid M4A [cytosol]

1087. N-(2-Methyl-3- Chloro-4-Hydroxyphenyl)-Anthranilic Acid  diffusion extracellular to periplasm
   N-(2-Methyl-3- Chloro-4-Hydroxyphenyl)-Anthranilic Acid [extracellular space] <-> N-(2-Methyl-3- Chloro-4-Hydroxyphenyl)-Anthranilic Acid [periplasm]

1088. Glucuronate transport in via proton symport N-(2-Methyl-3- Chloro-4-Hydroxyphenyl)-Anthranilic Acid, periplasmatic
   H+ [periplasm] + N-(2-Methyl-3- Chloro-4-Hydroxyphenyl)-Anthranilic Acid [periplasm] -> H+ [cytosol] + N-(2-Methyl-3- Chloro-4-Hydroxyphenyl)-Anthranilic Acid [cytosol]

1089. Tolfenamic Acid M5A diffusion extracellular to periplasm
   Tolfenamic Acid M5A [extracellular space] <-> Tolfenamic Acid M5A [periplasm]

1090. Glucuronate transport in via proton symport Tolfenamic Acid M5A, periplasmatic
   H+ [periplasm] + Tolfenamic Acid M5A [periplasm] -> H+ [cytosol] + Tolfenamic Acid M5A [cytosol]

1091. Tolfenamic Acid M5B diffusion extracellular to periplasm
   Tolfenamic Acid M5B [extracellular space] <-> Tolfenamic Acid M5B [periplasm]

1092. Glucuronate transport in via proton symport Tolfenamic Acid M5B, periplasmatic
   H+ [periplasm] + Tolfenamic Acid M5B [periplasm] -> H+ [cytosol] + Tolfenamic Acid M5B [cytosol]

1093. N-(2-Methyl-3-Chloro-5-Hydroxyphenyl)-Anthranilic Acid  diffusion extracellular to periplasm
   N-(2-Methyl-3-Chloro-5-Hydroxyphenyl)-Anthranilic Acid [extracellular space] <-> N-(2-Methyl-3-Chloro-5-Hydroxyphenyl)-Anthranilic Acid [periplasm]

1094. Glucuronate transport in via proton symport N-(2-Methyl-3-Chloro-5-Hydroxyphenyl)-Anthranilic Acid, periplasmatic
   H+ [periplasm] + N-(2-Methyl-3-Chloro-5-Hydroxyphenyl)-Anthranilic Acid [periplasm] -> H+ [cytosol] + N-(2-Methyl-3-Chloro-5-Hydroxyphenyl)-Anthranilic Acid [cytosol]

1095. beta-glucuronidase reaction product export N-(2-Methyl-3-Chloro-5-Hydroxyphenyl)-Anthranilic Acid, periplasmatic
   N-(2-Methyl-3-Chloro-5-Hydroxyphenyl)-Anthranilic Acid [cytosol] -> N-(2-Methyl-3-Chloro-5-Hydroxyphenyl)-Anthranilic Acid [periplasm]

1096. N-(2-Carboxy-3-Chlorophenyl)-Anthranilic Acid  diffusion extracellular to periplasm
   N-(2-Carboxy-3-Chlorophenyl)-Anthranilic Acid [extracellular space] <-> N-(2-Carboxy-3-Chlorophenyl)-Anthranilic Acid [periplasm]

1097. Glucuronate transport in via proton symport N-(2-Carboxy-3-Chlorophenyl)-Anthranilic Acid, periplasmatic
   H+ [periplasm] + N-(2-Carboxy-3-Chlorophenyl)-Anthranilic Acid [periplasm] -> H+ [cytosol] + N-(2-Carboxy-3-Chlorophenyl)-Anthranilic Acid [cytosol]

1098. N-(2-Methyl-3-Chloro-4-Metoxyphenyl)-Anthranilic Acid  diffusion extracellular to periplasm
   N-(2-Methyl-3-Chloro-4-Metoxyphenyl)-Anthranilic Acid [extracellular space] <-> N-(2-Methyl-3-Chloro-4-Metoxyphenyl)-Anthranilic Acid [periplasm]

1099. Glucuronate transport in via proton symport N-(2-Methyl-3-Chloro-4-Metoxyphenyl)-Anthranilic Acid, periplasmatic
   H+ [periplasm] + N-(2-Methyl-3-Chloro-4-Metoxyphenyl)-Anthranilic Acid [periplasm] -> H+ [cytosol] + N-(2-Methyl-3-Chloro-4-Metoxyphenyl)-Anthranilic Acid [cytosol]

1100. beta-glucuronidase reaction product export Tolfenamic Acid, periplasmatic
   Tolfenamic Acid [cytosol] -> Tolfenamic Acid [periplasm]

1101. Tolfenamic Acid diffusion extracellular to periplasm
   Tolfenamic Acid [extracellular space] <-> Tolfenamic Acid [periplasm]

1102. Telmisartan Glucuronide diffusion extracellular to periplasm
   Telmisartan Glucuronide [extracellular space] <-> Telmisartan Glucuronide [periplasm]

1103. Glucuronate transport in via proton symport Telmisartan Glucuronide, periplasmatic
   H+ [periplasm] + Telmisartan Glucuronide [periplasm] -> H+ [cytosol] + Telmisartan Glucuronide [cytosol]

1104. beta-glucuronidase reaction product export Telmisartan, periplasmatic
   Telmisartan [cytosol] -> Telmisartan [periplasm]

1105. Telmisartan diffusion extracellular to periplasm
   Telmisartan [extracellular space] <-> Telmisartan [periplasm]

1106. beta-glucuronidase reaction product export thiomethyl-conjugate-acetaminophen, periplasmatic
   thiomethyl-conjugate-acetaminophen [cytosol] -> thiomethyl-conjugate-acetaminophen [periplasm]

1107. thiomethyl-conjugate-acetaminophen diffusion extracellular to periplasm
   thiomethyl-conjugate-acetaminophen [extracellular space] <-> thiomethyl-conjugate-acetaminophen [periplasm]

1108. Trimethylamine N-oxide diffusion extracellular to periplasm
   Trimethylamine N-oxide [extracellular space] <-> Trimethylamine N-oxide [periplasm]

1109. trimethylamine diffusion extracellular to periplasm
   trimethylamine [extracellular space] <-> trimethylamine [periplasm]

1110. Tolcapone N-Acetyl Amino Glucuronide diffusion extracellular to periplasm
   Tolcapone N-Acetyl Amino Glucuronide [extracellular space] <-> Tolcapone N-Acetyl Amino Glucuronide [periplasm]

1111. Glucuronate transport in via proton symport Tolcapone N-Acetyl Amino Glucuronide, periplasmatic
   H+ [periplasm] + Tolcapone N-Acetyl Amino Glucuronide [periplasm] -> H+ [cytosol] + Tolcapone N-Acetyl Amino Glucuronide [cytosol]

1112. beta-glucuronidase reaction product export Tolcapone N-Acetyl Amino Metabolite, periplasmatic
   Tolcapone N-Acetyl Amino Metabolite [cytosol] -> Tolcapone N-Acetyl Amino Metabolite [periplasm]

1113. Tolcapone N-Acetyl Amino Metabolite diffusion extracellular to periplasm
   Tolcapone N-Acetyl Amino Metabolite [extracellular space] <-> Tolcapone N-Acetyl Amino Metabolite [periplasm]

1114. Tolcapone Amine Glucuronide diffusion extracellular to periplasm
   Tolcapone Amine Glucuronide [extracellular space] <-> Tolcapone Amine Glucuronide [periplasm]

1115. Glucuronate transport in via proton symport Tolcapone Amine Glucuronide, periplasmatic
   H+ [periplasm] + Tolcapone Amine Glucuronide [periplasm] -> H+ [cytosol] + Tolcapone Amine Glucuronide [cytosol]

1116. beta-glucuronidase reaction product export Tolcapone Amine Derivative, periplasmatic
   Tolcapone Amine Derivative [cytosol] -> Tolcapone Amine Derivative [periplasm]

1117. Tolcapone Amine Derivative diffusion extracellular to periplasm
   Tolcapone Amine Derivative [extracellular space] <-> Tolcapone Amine Derivative [periplasm]

1118. Tolcapone 3-Beta-D-Glucuronide diffusion extracellular to periplasm
   Tolcapone 3-Beta-D-Glucuronide [extracellular space] <-> Tolcapone 3-Beta-D-Glucuronide [periplasm]

1119. Glucuronate transport in via proton symport Tolcapone 3-Beta-D-Glucuronide, periplasmatic
   H+ [periplasm] + Tolcapone 3-Beta-D-Glucuronide [periplasm] -> H+ [cytosol] + Tolcapone 3-Beta-D-Glucuronide [cytosol]

1120. beta-glucuronidase reaction product export Tolcapone?Ñ?è, periplasmatic
   Tolcapone [cytosol] -> Tolcapone [periplasm]

1121. Tolcapone?Ñ?è diffusion extracellular to periplasm
   Tolcapone [extracellular space] <-> Tolcapone [periplasm]

1122. beta-glucuronidase reaction product export Tempol Hydroxylamine, periplasmatic
   Tempol Hydroxylamine [cytosol] -> Tempol Hydroxylamine [periplasm]

1123. Tempol Hydroxylamine diffusion extracellular to periplasm
   Tempol Hydroxylamine [extracellular space] <-> Tempol Hydroxylamine [periplasm]

1124. Tempol 1-O-Glucuronide And 4-O-Glucoside diffusion extracellular to periplasm
   Tempol 1-O-Glucuronide And 4-O-Glucoside [extracellular space] <-> Tempol 1-O-Glucuronide And 4-O-Glucoside [periplasm]

1125. Glucuronate transport in via proton symport Tempol 1-O-Glucuronide And 4-O-Glucoside, periplasmatic
   H+ [periplasm] + Tempol 1-O-Glucuronide And 4-O-Glucoside [periplasm] -> H+ [cytosol] + Tempol 1-O-Glucuronide And 4-O-Glucoside [cytosol]

1126. Tempol 4-O-Glucuronide diffusion extracellular to periplasm
   Tempol 4-O-Glucuronide [extracellular space] <-> Tempol 4-O-Glucuronide [periplasm]

1127. Glucuronate transport in via proton symport Tempol 4-O-Glucuronide, periplasmatic
   H+ [periplasm] + Tempol 4-O-Glucuronide [periplasm] -> H+ [cytosol] + Tempol 4-O-Glucuronide [cytosol]

1128. beta-glucuronidase reaction product export Tempol 4-O-Glucoside, periplasmatic
   Tempol 4-O-Glucoside [cytosol] -> Tempol 4-O-Glucoside [periplasm]

1129. Tempol 4-O-Glucoside diffusion extracellular to periplasm
   Tempol 4-O-Glucoside [extracellular space] <-> Tempol 4-O-Glucoside [periplasm]

1130. Trehalose diffusion extracellular to periplasm
   Trehalose [extracellular space] <-> Trehalose [periplasm]

1131. trehalose transport via PEP:Pyr PTS, periplasmatic, EC 2.7.1.69
   Phosphoenolpyruvate [cytosol] + Trehalose [periplasm] -> Pyruvate [cytosol] + alpha,alpha-Trehalose 6-phosphate [cytosol]

1132. L-tryptophan diffusion extracellular to periplasm
   L-tryptophan [extracellular space] <-> L-tryptophan [periplasm]

1133. L-tryptophan reversible transport via proton symport, periplasmatic
   H+ [periplasm] + L-tryptophan [periplasm] <-> H+ [cytosol] + L-tryptophan [cytosol]

1134. thiomethyl-sulphoxide-acetaminophen-glucuronide diffusion extracellular to periplasm
   thiomethyl-sulphoxide-acetaminophen-glucuronide [extracellular space] <-> thiomethyl-sulphoxide-acetaminophen-glucuronide [periplasm]

1135. Glucuronate transport in via proton symport thiomethyl-sulphoxide-acetaminophen-glucuronide, periplasmatic
   H+ [periplasm] + thiomethyl-sulphoxide-acetaminophen-glucuronide [periplasm] -> H+ [cytosol] + thiomethyl-sulphoxide-acetaminophen-glucuronide [cytosol]

1136. thiosulfate(2-) diffusion extracellular to periplasm
   thiosulfate(2-) [extracellular space] <-> thiosulfate(2-) [periplasm]

1137. thiosulfate transport via ABC system, periplasmatic, EC 3.6.3.25
   ATP [cytosol] + H2O [cytosol] + thiosulfate(2-) [periplasm] -> ADP [cytosol] + H+ [cytosol] + phosphate [cytosol] + thiosulfate(2-) [cytosol]

1138. tetradecanoate (n-C14:0) diffusion extracellular to periplasm
   tetradecanoate (n-C14:0) [extracellular space] <-> tetradecanoate (n-C14:0) [periplasm]

1139. Tetradecanoate transport via proton symport, periplasmatic
   H+ [periplasm] + tetradecanoate (n-C14:0) [periplasm] -> H+ [cytosol] + tetradecanoate (n-C14:0) [cytosol]

1140. L-tyrosine diffusion extracellular to periplasm
   L-tyrosine [extracellular space] <-> L-tyrosine [periplasm]

1141. L-tyrosine reversible transport via proton symport, periplasmatic
   H+ [periplasm] + L-tyrosine [periplasm] <-> H+ [cytosol] + L-tyrosine [cytosol]

1142. uracil diffusion extracellular to periplasm
   uracil [extracellular space] <-> uracil [periplasm]

1143. uracil transport in via proton symport, periplasmatic
   H+ [periplasm] + uracil [periplasm] -> H+ [cytosol] + uracil [cytosol]

1144. Uridine diffusion extracellular to periplasm
   Uridine [extracellular space] <-> Uridine [periplasm]

1145. Uridine Transport in via Proton Symport Reversible, periplasmatic
   H+ [periplasm] + Uridine [periplasm] <-> H+ [cytosol] + Uridine [cytosol]

1146. Uridine Transport in via Sodium Symport, periplasmatic
   Sodium [periplasm] + Uridine [periplasm] -> Sodium [cytosol] + Uridine [cytosol]

1147. L-valine diffusion extracellular to periplasm
   L-valine [extracellular space] <-> L-valine [periplasm]

1148. L-valine transport via ABC system, periplasmatic
   ATP [cytosol] + H2O [cytosol] + L-valine [periplasm] -> ADP [cytosol] + H+ [cytosol] + phosphate [cytosol] + L-valine [cytosol]

1149. L-valine reversible transport via proton symport, periplasmatic
   H+ [periplasm] + L-valine [periplasm] <-> H+ [cytosol] + L-valine [cytosol]

1150. L-Valine Transport in via Sodium Symport, periplasmatic
   Sodium [periplasm] + L-valine [periplasm] -> Sodium [cytosol] + L-valine [cytosol]

1151. Xanthine diffusion extracellular to periplasm
   Xanthine [extracellular space] <-> Xanthine [periplasm]

1152. xanthine transport in via proton symport, periplasmatic
   H+ [periplasm] + Xanthine [periplasm] -> H+ [cytosol] + Xanthine [cytosol]

1153. xanthosine diffusion extracellular to periplasm
   xanthosine [extracellular space] <-> xanthosine [periplasm]

1154. Xanthosine transport via proton symport (periplasm), periplasmatic
   H+ [periplasm] + xanthosine [periplasm] <-> H+ [cytosol] + xanthosine [cytosol]

1155. aldehydo-D-xylose diffusion extracellular to periplasm
   aldehydo-D-xylose [extracellular space] <-> aldehydo-D-xylose [periplasm]

1156. D-xylose transport via ABC system, periplasmatic
   ATP [cytosol] + H2O [cytosol] + aldehydo-D-xylose [periplasm] -> ADP [cytosol] + H+ [cytosol] + phosphate [cytosol] + aldehydo-D-xylose [cytosol]

1157. D-Xylose Reversible Transport, periplasmatic
   aldehydo-D-xylose [periplasm] <-> aldehydo-D-xylose [cytosol]

1158. Zinc diffusion extracellular to periplasm
   Zinc [extracellular space] <-> Zinc [periplasm]

1159. zinc transport via ABC system, periplasmatic, EC 3.6.3.5
   ATP [cytosol] + H2O [cytosol] + Zinc [periplasm] -> ADP [cytosol] + H+ [cytosol] + phosphate [cytosol] + Zinc [cytosol]

Subsystem: Transport, periplasmatic